NP_bin_1_pep (JianfengLiu1/Biohydrogen_GEMs_iMeta): Methionine Metabolism
Organism: an organism or community that the file does not name
16 reactions and 9 genes.
The model file names no subsystems; reactions are grouped by the subsystem or pathway that their identifiers have in BiGG, VMH, KEGG or MetaCyc, so a group may be only a fragment of its pathway.

reaction | equation | compartment | EC | gene rule | PMID
SHSL1: O-succinylhomoserine lyase (L-cysteine) | L-Cysteine + O-Succinyl-L-homoserine -> L-Cystathionine + H+ + Succinate | cytosol | 2.5.1.48 | NP_bin_1_GM001147 | -
CYSTL: Cystathionine b-lyase | L-Cystathionine + H2O -> L-Homocysteine + Ammonium + Pyruvate | cytosol | 4.4.1.8 | NP_bin_1_GM001415 | -
AHCi: Adenosylhomocysteinase | S-Adenosyl-L-homocysteine + H2O <-> Adenosine + L-Homocysteine | cytosol | 3.3.1.1 | NP_bin_1_GM001722 | -
HCYSMT: Homocysteine S-methyltransferase | S-Adenosyl-L-methionine + L-Homocysteine -> S-Adenosyl-L-homocysteine + H+ + L-Methionine | cytosol | 2.1.1.10 | NP_bin_1_GM001056 | -
METAT: Methionine adenosyltransferase | ATP + H2O + L-Methionine -> S-Adenosyl-L-methionine + Phosphate + Diphosphate | cytosol | 2.5.1.6 | NP_bin_1_GM000353 | -
METGL: Methionine g lyase | H2O + L-Methionine -> 2-Oxobutanoate + Methanethiol + Ammonium | cytosol | 4.4.1.11 | - | -
AHSERL: O acetylhomoserine  thiol  lyase | O Acetyl L homoserine + Methanethiol -> Acetate + H+ + L-Methionine | cytosol | 2.5.1.49 | NP_bin_1_GM001147 | -
HCYSS2 | Acetate + H+ + L-Homocysteine + Sulfite + Oxidized thioredoxin -> O Acetyl L homoserine + Reduced thioredoxin + Thiosulfate | cytosol | - | - | -
AHSERL2: O acetylhomoserine  thiol  lyase | O Acetyl L homoserine + Hydrogen sulfide -> Acetate + H+ + L-Homocysteine | cytosol | 2.5.1.49 | NP_bin_1_GM001147 | -
MS_1 | L-Homocysteine + 5 Methyltetrahydropteroyltri L glutamate C25H36N8O12 <-> Tetrahydropteroyltri L glutamate C24H34N8O12 + L-Methionine | cytosol | - | NP_bin_1_GM001475 | -
METOX1s: Methionine oxidation (spontaneous) | Hydrogen peroxide + L-Methionine -> H2O + L-Methionine Sulfoxide | cytosol | - | none (spontaneous) | -
METSOXR1: L-methionine-S-oxide reductase | L-Methionine Sulfoxide + Reduced thioredoxin -> H2O + L-Methionine + Oxidized thioredoxin | cytosol | 1.8.4.13, 1.8.4.14 | NP_bin_1_GM000048 or NP_bin_1_GM001497 or NP_bin_1_GM001523 or (NP_bin_1_GM000048 and NP_bin_1_GM001523) or (NP_bin_1_GM001497 and NP_bin_1_GM001523) | -
METOX2s: Methionine oxidation 2 (spontaneous) | Hydrogen peroxide + L-Methionine -> H2O + L-methionine-R-sulfoxide | cytosol | - | none (spontaneous) | -
METSOXR2: L-methionine-R-sulfoxide reductase | L-methionine-R-sulfoxide + Reduced thioredoxin -> H2O + L-Methionine + Oxidized thioredoxin | cytosol | 1.8.4.14 | NP_bin_1_GM000048 or NP_bin_1_GM001497 or NP_bin_1_GM001523 or (NP_bin_1_GM000048 and NP_bin_1_GM001523) or (NP_bin_1_GM001497 and NP_bin_1_GM001523) | -
SHSL2: O succinylhomoserine lyase  H2S | Hydrogen sulfide + O-Succinyl-L-homoserine <-> L-Homocysteine + Succinate + H+ | cytosol | 2.5.1.-, 2.5.1.48 | - | -
SHSL2r: O-succinylhomoserine lyase (H2S) | Hydrogen sulfide + O-Succinyl-L-homoserine <-> H+ + L-Homocysteine + Succinate | cytosol | 2.5.1.-, 2.5.1.48 | - | -